target_model_Cluster03_t1pks (kaist-sbml/gem): Transport, Membrane (part 1 of 2)
Organism: an organism or community that the file does not name
162 reactions and 346 genes.

1. 1,4-alpha-D-glucan transport via ABC system
   ATP [cytoplasm] + H2O [cytoplasm] + 1,4-alpha-D-glucan [extracellular] → ADP [cytoplasm] + Phosphate [cytoplasm] + H+ [cytoplasm] + 1,4-alpha-D-glucan [cytoplasm]
   Genes: SAP1_RS35110 and SAP1_RS30885 and SAP1_RS11825 and SAP1_RS32845 and SAP1_RS15735 and SAP1_RS25775 and SAP1_RS09535 and SAP1_RS30880 and SAP1_RS11300 and SAP1_RS32840 and SAP1_RS09540 and SAP1_RS30875 and SAP1_RS32530 and SAP1_RS26400 and SAP1_RS26625 and SAP1_RS27045 and SAP1_RS12740 and SAP1_RS16400 and SAP1_RS11505 and SAP1_RS18175 and SAP1_RS07480 and SAP1_RS07485 and SAP1_RS38120 and SAP1_RS16355 and SAP1_RS17250 and SAP1_RS13535 and SAP1_RS33010 and SAP1_RS08300 and SAP1_RS09125 and SAP1_RS16485 and SAP1_RS13675 and SAP1_RS34590 and SAP1_RS25125 and SAP1_RS09210 and SAP1_RS14445 and SAP1_RS38140 and SAP1_RS17815 and SAP1_RS30550 and SAP1_RS20530 and SAP1_RS11250 and SAP1_RS15560

2. 5-Dehydro-D-gluconate transport via proton symport, reversible
   5-Dehydro-D-gluconate [extracellular] + H+ [extracellular] ⇌ H+ [cytoplasm] + 5-Dehydro-D-gluconate [cytoplasm]
   Genes: SAP1_RS34145 or SAP1_RS17025

3. 5-Methylthio-D-ribose transport via proton symport
   5-Methylthio-D-ribose [cytoplasm] + H+ [cytoplasm] → H+ [extracellular] + 5-Methylthio-D-ribose [extracellular]

4. D-arabinitol transport via ABC system
   ATP [cytoplasm] + H2O [cytoplasm] + D-Arabinitol [extracellular] → Phosphate [cytoplasm] + D-Arabinitol [cytoplasm] + H+ [cytoplasm] + ADP [cytoplasm]
   Genes: SAP1_RS32785 and SAP1_RS32780 and SAP1_RS25770 and SAP1_RS32775 and SAP1_RS15735 and SAP1_RS26400 and SAP1_RS26625 and SAP1_RS27045 and SAP1_RS12740 and SAP1_RS16400 and SAP1_RS11505 and SAP1_RS18175 and SAP1_RS07480 and SAP1_RS07485 and SAP1_RS38120 and SAP1_RS16355 and SAP1_RS17250 and SAP1_RS13535 and SAP1_RS33010 and SAP1_RS08300 and SAP1_RS09125 and SAP1_RS16485 and SAP1_RS13675 and SAP1_RS34590 and SAP1_RS25125 and SAP1_RS09210 and SAP1_RS14445 and SAP1_RS38140 and SAP1_RS17815 and SAP1_RS30550 and SAP1_RS20530 and SAP1_RS11250 and SAP1_RS15560

5. 4-aminobutyrate transport in via proton symport
   4-Aminobutanoate [extracellular] + H+ [extracellular] → H+ [cytoplasm] + 4-Aminobutanoate [cytoplasm]
   Genes: SAP1_RS28065 or SAP1_RS08905 or SAP1_RS26700 or SAP1_RS28010 or SAP1_RS07080

6. acetaldehyde reversible transport
   Acetaldehyde [extracellular] ⇌ Acetaldehyde [cytoplasm]
   Genes: none (spontaneous)

7. N-Acetyl-D-glucosamine transport via PEP:Pyr PTS
   Phosphoenolpyruvate [cytoplasm] + N-Acetyl-D-glucosamine [extracellular] → Pyruvate [cytoplasm] + N-Acetyl-D-glucosamine 6-phosphate [cytoplasm]
   Genes: SAP1_RS35915 and SAP1_RS26740 and SAP1_RS26735 and SAP1_RS26730 and SAP1_RS26735 and SAP1_RS26730 and SAP1_RS12660

8. pyruvate reversible transport via proton symport
   H+ [extracellular] + Pyruvate [extracellular] ⇌ H+ [cytoplasm] + Pyruvate [cytoplasm]

9. O-Acetyl-L-serine transport via facilitated transport
   O-Acetyl-L-serine [cytoplasm] ⇌ O-Acetyl-L-serine [extracellular]
   Genes: SAP1_RS27445

10. Na+/Acetate symport
   Acetate [extracellular] + Sodium [extracellular] → Sodium [cytoplasm] + Acetate [cytoplasm]
   Genes: SAP1_RS18425 or SAP1_RS07345 or SAP1_RS33270 or SAP1_RS36235 or SAP1_RS12750

11. actinorhodin transport via facilitated transport
   Actinorhodin [cytoplasm] + 2 NAD+ [cytoplasm] → gamma-actinorhodin [extracellular] + 2 NADH [cytoplasm]
   Genes: SAP1_RS29220 and SAP1_RS30145 and SAP1_RS14255 and SAP1_RS32755 and SAP1_RS29965 and SAP1_RS20145 and SAP1_RS25395 and SAP1_RS11945 and SAP1_RS14685 and SAP1_RS12845 and SAP1_RS17085 and SAP1_RS19155 and SAP1_RS28375 and SAP1_RS07810 and SAP1_RS23450 and SAP1_RS07210 and SAP1_RS30325 and SAP1_RS09435 and SAP1_RS37025 and SAP1_RS03275 and SAP1_RS21760 and SAP1_RS15600 and SAP1_RS34920 and SAP1_RS24660 and SAP1_RS20500 and SAP1_RS19120 and SAP1_RS38565 and SAP1_RS09775 and SAP1_RS37750 and SAP1_RS28910 and SAP1_RS33715 and SAP1_RS29210 and SAP1_RS30710 and SAP1_RS00955 and SAP1_RS11280 and SAP1_RS28995 and SAP1_RS35450

12. adenine transport via proton symport (reversible)
   Adenine [extracellular] + H+ [extracellular] ⇌ H+ [cytoplasm] + Adenine [cytoplasm]
   Genes: SAP1_RS08035 or SAP1_RS10645 or SAP1_RS32930 or SAP1_RS10895 or SAP1_RS20195

13. adenosine transport in via proton symport, reversible
   Adenosine [extracellular] + H+ [extracellular] ⇌ H+ [cytoplasm] + Adenosine [cytoplasm]

14. 2-oxoglutarate reversible transport via symport
   2-Oxoglutarate [extracellular] + H+ [extracellular] ⇌ 2-Oxoglutarate [cytoplasm] + H+ [cytoplasm]
   Genes: SAP1_RS07585 or SAP1_RS30185 or SAP1_RS09060 or SAP1_RS09420 or SAP1_RS26775 or SAP1_RS14175 or SAP1_RS32390

15. L-alanine transport via ABC system
   ATP [cytoplasm] + H2O [cytoplasm] + L-Alanine [extracellular] → Phosphate [cytoplasm] + H+ [cytoplasm] + ADP [cytoplasm] + L-Alanine [cytoplasm]
   Genes: (SAP1_RS31845 and SAP1_RS31840 and SAP1_RS31835 and SAP1_RS34290 and SAP1_RS31830 and SAP1_RS32110 and SAP1_RS06485 and SAP1_RS13675 and SAP1_RS17485 and SAP1_RS29500 and SAP1_RS31825 and SAP1_RS32105 and SAP1_RS06490) or (SAP1_RS32125 and SAP1_RS32120 and SAP1_RS32115 and SAP1_RS12990 and SAP1_RS34290 and SAP1_RS31830 and SAP1_RS32110 and SAP1_RS05375 and SAP1_RS32105 and SAP1_RS33010 and SAP1_RS06485 and SAP1_RS15560 and SAP1_RS29500 and SAP1_RS32110 and SAP1_RS31825 and SAP1_RS32105 and SAP1_RS06490) or (SAP1_RS27045 and SAP1_RS31830 and SAP1_RS32110 and SAP1_RS32105 and SAP1_RS33010 and SAP1_RS11810 and SAP1_RS06485 and SAP1_RS10380 and SAP1_RS31825 and SAP1_RS32105 and SAP1_RS06490 and SAP1_RS33660 and SCO7183 and SCO7184 and SCO7185)

16. L-alanine reversible transport via proton symport
   H+ [extracellular] + L-Alanine [extracellular] ⇌ L-Alanine [cytoplasm] + H+ [cytoplasm]
   Genes: SAP1_RS28065 or SAP1_RS08905 or SAP1_RS26700 or SAP1_RS28010 or SAP1_RS07080

17. D-alanyl-D-alanine (DalaDala) transport via ABC system
   ATP [cytoplasm] + D-Alanyl-D-alanine [extracellular] + H2O [cytoplasm] → Phosphate [cytoplasm] + H+ [cytoplasm] + D-Alanyl-D-alanine [cytoplasm] + ADP [cytoplasm]
   Genes: (SAP1_RS15875 and SAP1_RS16515 and SAP1_RS16085 and SAP1_RS15865 and SAP1_RS16365 and SAP1_RS16380 and SAP1_RS14465 and SAP1_RS16505 and SAP1_RS16090 and SAP1_RS14460 and SAP1_RS16385 and SAP1_RS16500 and SAP1_RS16080 and SAP1_RS16495 and SAP1_RS29030 and SAP1_RS16370 and SAP1_RS14455 and SAP1_RS16390 and SAP1_RS16400 and SAP1_RS29090 and SAP1_RS16075 and SAP1_RS29025 and SAP1_RS29020 and SAP1_RS16355 and SAP1_RS34955 and SAP1_RS14450 and SAP1_RS15860 and SAP1_RS16360 and SAP1_RS16485 and SAP1_RS16395 and SAP1_RS16490 and SAP1_RS14445 and SAP1_RS17815 and SAP1_RS15560) or (SAP1_RS16375 and SAP1_RS29080 and SAP1_RS16080 and SAP1_RS16495 and SAP1_RS29030 and SAP1_RS15870 and SAP1_RS16370 and SAP1_RS14455 and SAP1_RS16390 and SAP1_RS16085 and SAP1_RS16365 and SAP1_RS16380 and SAP1_RS14465 and SAP1_RS16505 and SAP1_RS16400 and SAP1_RS29090 and SAP1_RS16075 and SAP1_RS29025 and SAP1_RS29020 and SAP1_RS16355 and SAP1_RS14450 and SAP1_RS15860 and SAP1_RS16360 and SAP1_RS16485 and SAP1_RS16395 and SAP1_RS34590 and SAP1_RS16490 and SAP1_RS14445 and SAP1_RS17815 and SAP1_RS15560 and SAP1_RS26625 and SAP1_RS27045 and SAP1_RS16400 and SAP1_RS29090 and SAP1_RS16075 and SAP1_RS18175 and SAP1_RS29025 and SAP1_RS29020 and SAP1_RS16355 and SAP1_RS34955 and SAP1_RS13535 and SAP1_RS33010 and SAP1_RS37140 and SAP1_RS14450 and SAP1_RS15860 and SAP1_RS16360 and SAP1_RS16485 and SAP1_RS16395 and SAP1_RS34590 and SAP1_RS16490 and SAP1_RS09210 and SAP1_RS14445 and SAP1_RS38140 and SAP1_RS17815 and SAP1_RS20530 and SAP1_RS15560) or (SAP1_RS12990 and SAP1_RS16400 and SAP1_RS29090 and SAP1_RS16075 and SAP1_RS29025 and SAP1_RS29020 and SAP1_RS16355 and SAP1_RS34955 and SAP1_RS13535 and SAP1_RS33010 and SAP1_RS37140 and SAP1_RS14450 and SAP1_RS15860 and SAP1_RS16360 and SAP1_RS16485 and SAP1_RS13675 and SAP1_RS16395 and SAP1_RS34590 and SAP1_RS16490 and SAP1_RS09210 and SAP1_RS14445 and SAP1_RS38140 and SAP1_RS17815 and SAP1_RS15560 and SAP1_RS16400 and SAP1_RS16075 and SAP1_RS29025 and SAP1_RS29020 and SAP1_RS16355 and SAP1_RS14450 and SAP1_RS15860 and SAP1_RS16360 and SAP1_RS16485 and SAP1_RS16395 and SAP1_RS16490 and SAP1_RS14445 and SAP1_RS14465 and SCO5716)

18. L-alanine transport in via sodium symport
   L-Alanine [extracellular] + Sodium [extracellular] → L-Alanine [cytoplasm] + Sodium [cytoplasm]
   Genes: SCO7197

19. allantoin transport in via proton symport
   H+ [extracellular] + Allantoin [extracellular] ⇌ Allantoin [cytoplasm] + H+ [cytoplasm]
   Genes: SAP1_RS10300

20. L-arabinose transport via ABC system, EC 3.6.3.17
   ATP [cytoplasm] + H2O [cytoplasm] + L-Arabinose [extracellular] → Phosphate [cytoplasm] + H+ [cytoplasm] + L-Arabinose [cytoplasm] + ADP [cytoplasm]
   Genes: SAP1_RS34290 and SAP1_RS36835 and SAP1_RS05375 and SAP1_RS09675 and SAP1_RS27520 and SAP1_RS11810 and SAP1_RS29825 and SAP1_RS38175 and SAP1_RS37490 and SAP1_RS17485 and SAP1_RS10470 and SAP1_RS15560 and SAP1_RS29500 and SAP1_RS05365 and SAP1_RS05370 and SAP1_RS09670 and SAP1_RS27515 and SAP1_RS09665

21. L-asparagine reversible transport via proton symport
   L-Asparagine [extracellular] + H+ [extracellular] ⇌ H+ [cytoplasm] + L-Asparagine [cytoplasm]
   Genes: SAP1_RS28065 or SAP1_RS08905 or SAP1_RS26700 or SAP1_RS28010 or SAP1_RS07080

22. arsenite efflux via ATP hydrolysis
   ATP [cytoplasm] + H2O [cytoplasm] + arsenite [cytoplasm] → Phosphate [cytoplasm] + H+ [cytoplasm] + ADP [cytoplasm] + arsenite [extracellular]
   Genes: SAP1_RS38500 or SAP1_RS23770

23. L-aspartate transport via ABC system, EC 3.6.3.21
   ATP [cytoplasm] + L-Aspartate [extracellular] + H2O [cytoplasm] → Phosphate [cytoplasm] + H+ [cytoplasm] + ADP [cytoplasm] + L-Aspartate [cytoplasm]
   Genes: SAP1_RS10365 and SAP1_RS13005 and SAP1_RS10370 and SAP1_RS13000 and SAP1_RS12995 and SAP1_RS10375 and SAP1_RS26400 and SAP1_RS12990 and SAP1_RS26625 and SAP1_RS27045 and SAP1_RS12740 and SAP1_RS29090 and SAP1_RS34290 and SAP1_RS16075 and SAP1_RS11505 and SAP1_RS18175 and SAP1_RS33750 and SAP1_RS21080 and SAP1_RS32110 and SAP1_RS16780 and SAP1_RS38120 and SAP1_RS09675 and SAP1_RS34955 and SAP1_RS17250 and SAP1_RS13535 and SAP1_RS33010 and SAP1_RS01125 and SAP1_RS36490 and SAP1_RS37140 and SAP1_RS11810 and SAP1_RS16360 and SAP1_RS18825 and SAP1_RS18410 and SAP1_RS09125 and SAP1_RS16485 and SAP1_RS13675 and SAP1_RS16395 and SAP1_RS34590 and SAP1_RS25125 and SAP1_RS09210 and SAP1_RS38140 and SAP1_RS32520 and SAP1_RS10380 and SAP1_RS18285 and SAP1_RS17815 and SAP1_RS30550 and SAP1_RS15560 and SAP1_RS32405

24. L-aspartate transport in via proton symport
   L-Aspartate [extracellular] + H+ [extracellular] → H+ [cytoplasm] + L-Aspartate [cytoplasm]
   Genes: SAP1_RS14695

25. Aspartate transport via proton symport (2 H)
   L-Aspartate [extracellular] + 2 H+ [extracellular] → L-Aspartate [cytoplasm] + 2 H+ [cytoplasm]
   Genes: SAP1_RS14695

26. beta-alanine transport in via proton symport
   beta-Alanine [extracellular] + H+ [extracellular] → H+ [cytoplasm] + beta-Alanine [cytoplasm]
   Genes: SAP1_RS28065 or SAP1_RS08905 or SAP1_RS26700 or SAP1_RS28010 or SAP1_RS07080

27. (R)-3-Hydroxybutanoate transport via proton symport
   H+ [extracellular] + (R)-3-Hydroxybutanoate [extracellular] ⇌ (R)-3-Hydroxybutanoate [cytoplasm] + H+ [cytoplasm]

28. Biotin transport via proton symport
   H+ [extracellular] + Biotin [extracellular] → H+ [cytoplasm] + Biotin [cytoplasm]

29. Cobinamide transport via ABC system (uptake)
   Cobinamide [extracellular] + ATP [cytoplasm] + H2O [cytoplasm] → Phosphate [cytoplasm] + H+ [cytoplasm] + ADP [cytoplasm] + Cobinamide [cytoplasm]

30. Cob(1)alamin transport via ABC system, EC 3.6.3.33
   ATP [cytoplasm] + H2O [cytoplasm] + Cob(I)alamin [extracellular] → Phosphate [cytoplasm] + Cob(I)alamin [cytoplasm] + H+ [cytoplasm] + ADP [cytoplasm]

31. calcium-dependent antibiotics 2b transport via ABC system
   H2O [cytoplasm] + calcium-dependent antibiotics 2b [cytoplasm] + ATP [cytoplasm] → Phosphate [cytoplasm] + calcium-dependent antibiotics 2b [extracellular] + H+ [cytoplasm] + ADP [cytoplasm]
   Genes: (SCO3223 and SAP1_RS25195 and SAP1_RS14925 and SAP1_RS16305 and SAP1_RS27645 and SAP1_RS32610 and SAP1_RS24110 and SAP1_RS34570 and SAP1_RS05180 and SAP1_RS22055 and SAP1_RS12800 and SAP1_RS30695 and SAP1_RS22045 and SAP1_RS36430 and SAP1_RS14915 and SAP1_RS19980) or SAP1_RS37890 or SAP1_RS29380 or SAP1_RS29385 or SAP1_RS37185 or SAP1_RS20080 or SAP1_RS20980 or SAP1_RS08325 or SAP1_RS38580 or SAP1_RS38575 or SAP1_RS12390 or SAP1_RS12395 or SAP1_RS04840 or SAP1_RS14575 or SAP1_RS14570 or SAP1_RS08355 or SAP1_RS22095 or SAP1_RS29425 or SAP1_RS14585 or SAP1_RS27415

32. cellobiose transport via ABC system
   ATP [cytoplasm] + H2O [cytoplasm] + Cellobiose [extracellular] → Phosphate [cytoplasm] + H+ [cytoplasm] + ADP [cytoplasm] + Cellobiose [cytoplasm]
   Genes: (SAP1_RS09305 and SAP1_RS27190 and SAP1_RS09310 and SAP1_RS37415 and SAP1_RS27185 and SAP1_RS25770 and SAP1_RS37420 and SAP1_RS35110 and SAP1_RS09315 and SAP1_RS37460 and SAP1_RS11825 and SAP1_RS07135 and SAP1_RS27180 and SAP1_RS12385 and SAP1_RS27840 and SAP1_RS09145 and SAP1_RS26400 and SAP1_RS26625 and SAP1_RS27045 and SAP1_RS12740 and SAP1_RS16400 and SAP1_RS11505 and SAP1_RS18175 and SAP1_RS07480 and SAP1_RS07485 and SAP1_RS38120 and SAP1_RS16355 and SAP1_RS17250 and SAP1_RS13535 and SAP1_RS33010 and SAP1_RS08300 and SAP1_RS09125 and SAP1_RS16485 and SAP1_RS13675 and SAP1_RS34590 and SAP1_RS25125 and SAP1_RS09210 and SAP1_RS14445 and SAP1_RS38140 and SAP1_RS17815 and SAP1_RS30550 and SAP1_RS20530 and SAP1_RS11250 and SAP1_RS15560) or (SAP1_RS26400 and SAP1_RS26625 and SAP1_RS27045 and SAP1_RS12740 and SAP1_RS16400 and SAP1_RS11505 and SAP1_RS18175 and SAP1_RS07480 and SAP1_RS07485 and SAP1_RS38120 and SAP1_RS16355 and SAP1_RS17250 and SAP1_RS13535 and SAP1_RS33010 and SAP1_RS08300 and SAP1_RS09125 and SAP1_RS16485 and SAP1_RS13675 and SAP1_RS34590 and SAP1_RS25125 and SAP1_RS09210 and SAP1_RS14445 and SAP1_RS38140 and SAP1_RS17815 and SAP1_RS30550 and SAP1_RS20530 and SAP1_RS11250 and SAP1_RS15560 and SAP1_RS27190 and SAP1_RS07130 and SAP1_RS09310 and SAP1_RS37415 and SAP1_RS27185 and SAP1_RS25770 and SAP1_RS37420 and SAP1_RS05915 and SAP1_RS35110 and SAP1_RS09315 and SAP1_RS37460 and SAP1_RS11825 and SAP1_RS07135 and SAP1_RS27180 and SAP1_RS05665 and SAP1_RS12385 and SAP1_RS27840 and SAP1_RS09145)

33. choline transport via ABC system
   ATP [cytoplasm] + Choline [extracellular] + H2O [cytoplasm] → Phosphate [cytoplasm] + H+ [cytoplasm] + ADP [cytoplasm] + Choline [cytoplasm]
   Genes: (SAP1_RS26630 and SAP1_RS26400 and SAP1_RS12990 and SAP1_RS26625 and SAP1_RS27045 and SAP1_RS12740 and SAP1_RS16400 and SAP1_RS16075 and SAP1_RS11505 and SAP1_RS18175 and SAP1_RS30505 and SAP1_RS21080 and SAP1_RS16355 and SAP1_RS34955 and SAP1_RS17250 and SAP1_RS13535 and SAP1_RS07200 and SAP1_RS33010 and SAP1_RS15860 and SAP1_RS09125 and SAP1_RS13675 and SAP1_RS34590 and SAP1_RS25125 and SAP1_RS09210 and SAP1_RS38140 and SAP1_RS32520 and SAP1_RS10380 and SAP1_RS17815 and SAP1_RS30550 and SAP1_RS20530 and SAP1_RS11250 and SAP1_RS15560 and SAP1_RS26620 and SAP1_RS26615) or (SAP1_RS12990 and SAP1_RS26625 and SAP1_RS27045 and SAP1_RS12740 and SAP1_RS16400 and SAP1_RS16075 and SAP1_RS11505 and SAP1_RS18175 and SAP1_RS21080 and SAP1_RS16355 and SAP1_RS34955 and SAP1_RS13535 and SAP1_RS07200 and SAP1_RS33010 and SAP1_RS37140 and SAP1_RS15860 and SAP1_RS09125 and SAP1_RS16485 and SAP1_RS13675 and SAP1_RS34590 and SAP1_RS25125 and SAP1_RS33475 and SAP1_RS09210 and SAP1_RS38140 and SAP1_RS10380 and SAP1_RS17815 and SAP1_RS20530 and SAP1_RS11250 and SAP1_RS15560 and SAP1_RS32405 and SAP1_RS11500 and SAP1_RS38125 and SAP1_RS18180 and SAP1_RS38130 and SAP1_RS11495 and SAP1_RS18185 and SAP1_RS11470 and SAP1_RS18190)

34. choline transport via proton symport
   Choline [extracellular] + H+ [extracellular] → Choline [cytoplasm] + H+ [cytoplasm]
   Genes: SCO6739

35. chitobiose transport via ABC system
   ATP [cytoplasm] + N,N'-diacetylchitobiose [extracellular] + H2O [cytoplasm] → Phosphate [cytoplasm] + H+ [cytoplasm] + ADP [cytoplasm] + N,N'-diacetylchitobiose [cytoplasm]
   Genes: (SAP1_RS26400 and SAP1_RS26625 and SAP1_RS27045 and SAP1_RS12740 and SAP1_RS16400 and SAP1_RS11505 and SAP1_RS18175 and SAP1_RS07480 and SAP1_RS07485 and SAP1_RS38120 and SAP1_RS16355 and SAP1_RS17250 and SAP1_RS13535 and SAP1_RS33010 and SAP1_RS08300 and SAP1_RS09125 and SAP1_RS16485 and SAP1_RS13675 and SAP1_RS34590 and SAP1_RS25125 and SAP1_RS09210 and SAP1_RS14445 and SAP1_RS38140 and SAP1_RS17815 and SAP1_RS30550 and SAP1_RS20530 and SAP1_RS11250 and SAP1_RS15560 and SAP1_RS15745 and SAP1_RS37735 and SAP1_RS26540 and SAP1_RS15740 and SAP1_RS37420 and SAP1_RS35110 and SAP1_RS37460 and SAP1_RS11825 and SAP1_RS32845 and SAP1_RS15735 and SAP1_RS11295 and SAP1_RS26545 and SAP1_RS09535) or (SAP1_RS26400 and SAP1_RS26625 and SAP1_RS27045 and SAP1_RS12740 and SAP1_RS16400 and SAP1_RS11505 and SAP1_RS18175 and SAP1_RS07480 and SAP1_RS07485 and SAP1_RS38120 and SAP1_RS16355 and SAP1_RS17250 and SAP1_RS13535 and SAP1_RS33010 and SAP1_RS08300 and SAP1_RS09125 and SAP1_RS16485 and SAP1_RS13675 and SAP1_RS34590 and SAP1_RS25125 and SAP1_RS09210 and SAP1_RS14445 and SAP1_RS38140 and SAP1_RS17815 and SAP1_RS30550 and SAP1_RS20530 and SAP1_RS11250 and SAP1_RS15560 and SAP1_RS11835 and SAP1_RS11830 and SAP1_RS11300 and SAP1_RS37415 and SAP1_RS12380 and SAP1_RS25770 and SAP1_RS05915 and SAP1_RS35110 and SAP1_RS30885 and SAP1_RS09315 and SAP1_RS37460 and SAP1_RS11825 and SAP1_RS32845 and SAP1_RS15735 and SAP1_RS11295 and SAP1_RS26355 and SAP1_RS26545 and SAP1_RS32550 and SAP1_RS25775 and SAP1_RS09535 and SAP1_RS09145)

36. CO2 transporter via diffusion
   CO2 [extracellular] ⇌ CO2 [cytoplasm]
   Genes: none (spontaneous)

37. cytosine transport in via proton symport
   Cytosine [extracellular] + H+ [extracellular] → H+ [cytoplasm] + Cytosine [cytoplasm]
   Genes: SCO0572

38. cytosine transport in via proton symport, reversible
   H+ [extracellular] + Cytosine [extracellular] ⇌ H+ [cytoplasm] + Cytosine [cytoplasm]
   Genes: SAP1_RS04440

39. cytidine transport in via proton symport, reversible
   H+ [extracellular] + Cytidine [extracellular] ⇌ Cytidine [cytoplasm] + H+ [cytoplasm]

40. deoxyadenosine transport in via proton symport
   Deoxyadenosine [extracellular] + H+ [extracellular] → Deoxyadenosine [cytoplasm] + H+ [cytoplasm]

41. D-alanine transport in via proton symport
   H+ [extracellular] + D-Alanine [extracellular] → H+ [cytoplasm] + D-Alanine [cytoplasm]
   Genes: SAP1_RS28065 or SAP1_RS08905 or SAP1_RS26700 or SAP1_RS28010 or SAP1_RS07080

42. M-diaminopimelic acid ABC transport
   ATP [cytoplasm] + meso-2,6-Diaminoheptanedioate [extracellular] + H2O [cytoplasm] → Phosphate [cytoplasm] + H+ [cytoplasm] + ADP [cytoplasm] + meso-2,6-Diaminoheptanedioate [cytoplasm]

43. deoxycytidine transport in via proton symport
   Deoxycytidine [extracellular] + H+ [extracellular] → H+ [cytoplasm] + Deoxycytidine [cytoplasm]

44. 2-dehydro-3-deoxy-D-gluconate transport via proton symport, reversible
   2-Dehydro-3-deoxy-D-gluconate [extracellular] + H+ [extracellular] ⇌ H+ [cytoplasm] + 2-Dehydro-3-deoxy-D-gluconate [cytoplasm]

45. deoxyguanosine transport in via proton symport
   H+ [extracellular] + Deoxyguanosine [extracellular] → H+ [cytoplasm] + Deoxyguanosine [cytoplasm]

46. Dihydroxyacetone transport via facilitated diffusion
   Dihydroxyacetone [extracellular] ⇌ Dihydroxyacetone [cytoplasm]

47. deoxyinosine transport in via proton symport
   Deoxyinosine [extracellular] + H+ [extracellular] → H+ [cytoplasm] + Deoxyinosine [cytoplasm]

48. D-lactate transport via proton symport
   H+ [extracellular] + D-Lactate [extracellular] ⇌ D-Lactate [cytoplasm] + H+ [cytoplasm]
   Genes: SAP1_RS26100

49. deoxyribose transport via diffusion
   Deoxyribose [extracellular] ⇌ Deoxyribose [cytoplasm]

50. deoxyuridine transport in via proton symport
   H+ [extracellular] + Deoxyuridine [extracellular] → H+ [cytoplasm] + Deoxyuridine [cytoplasm]

51. epimelibiose transport in via symport
   Epimelibiose [extracellular] + H+ [extracellular] → H+ [cytoplasm] + Epimelibiose [cytoplasm]

52. ethanolamine transport in via proton symport
   H+ [extracellular] + Ethanolamine [extracellular] → H+ [cytoplasm] + Ethanolamine [cytoplasm]

53. ethanol reversible transport via diffusion
   Ethanol [extracellular] ⇌ Ethanol [cytoplasm]
   Genes: none (spontaneous)

54. formaldehyde transport via diffusion
   Formaldehyde [extracellular] ⇌ Formaldehyde [cytoplasm]
   Genes: none (spontaneous)

55. formate transport via diffusion
   Formate [cytoplasm] → Formate [extracellular]
   Genes: none (spontaneous)

56. D-fructose transport via PEP:Pyr PTS
   D-Fructose [extracellular] + Phosphoenolpyruvate [cytoplasm] → Pyruvate [cytoplasm] + D-Fructose 1-phosphate [cytoplasm]
   Genes: SAP1_RS35915 and SAP1_RS19105 and SAP1_RS12660

57. Fumarate transport via proton symport (2 H)
   Fumarate [extracellular] + 2 H+ [extracellular] → 2 H+ [cytoplasm] + Fumarate [cytoplasm]
   Genes: SAP1_RS14695

58. D-galactonate transport via proton symport
   D-Galactonate [extracellular] + H+ [extracellular] → H+ [cytoplasm] + D-Galactonate [cytoplasm]
   Genes: SCO0313

59. 1-alpha-D-Galactosyl-myo-inositol transport in via symport
   1-alpha-D-Galactosyl-myo-inositol [extracellular] + H+ [extracellular] → 1-alpha-D-Galactosyl-myo-inositol [cytoplasm] + H+ [cytoplasm]

60. galactose transport via sodium symport
   D-Galactose [extracellular] + Sodium [extracellular] → Sodium [cytoplasm] + D-Galactose [cytoplasm]
   Genes: SAP1_RS18545

61. galactosylglycerol transport in via symport
   Galactosylglycerol [extracellular] + H+ [extracellular] → H+ [cytoplasm] + Galactosylglycerol [cytoplasm]

62. D-gluconate transport via proton symport, reversible
   D-Gluconate [extracellular] + H+ [extracellular] ⇌ H+ [cytoplasm] + D-Gluconate [cytoplasm]
   Genes: SAP1_RS34145 or SAP1_RS17025

63. D-glucarate transport via proton symport, reversible
   H+ [extracellular] + D-Glucarate [extracellular] ⇌ H+ [cytoplasm] + D-Glucarate [cytoplasm]
   Genes: SCO2541

64. D-glucose transport in via proton symport
   H+ [extracellular] + D-Glucose [extracellular] → H+ [cytoplasm] + D-Glucose [cytoplasm]
   Genes: SAP1_RS13870

65. L-glutamine transport via ABC system, EC 3.6.3.21
   L-Glutamine [extracellular] + ATP [cytoplasm] + H2O [cytoplasm] → Phosphate [cytoplasm] + H+ [cytoplasm] + L-Glutamine [cytoplasm] + ADP [cytoplasm]
   Genes: SAP1_RS26400 and SAP1_RS12990 and SAP1_RS26625 and SAP1_RS27045 and SAP1_RS16400 and SAP1_RS11505 and SAP1_RS27875 and SAP1_RS18175 and SAP1_RS30505 and SAP1_RS33750 and SAP1_RS07480 and SAP1_RS38120 and SAP1_RS29020 and SAP1_RS34955 and SAP1_RS17250 and SAP1_RS13535 and SAP1_RS33010 and SAP1_RS36490 and SAP1_RS37140 and SAP1_RS14450 and SAP1_RS15860 and SAP1_RS18825 and SAP1_RS18410 and SAP1_RS09125 and SAP1_RS16485 and SAP1_RS13675 and SAP1_RS34590 and SAP1_RS09210 and SAP1_RS14445 and SAP1_RS38140 and SAP1_RS32520 and SAP1_RS10380 and SAP1_RS18285 and SAP1_RS17815 and SAP1_RS30550 and SAP1_RS20530 and SAP1_RS15560 and SAP1_RS32405 and SAP1_RS33740 and SAP1_RS15555 and SAP1_RS37135 and SAP1_RS15550

66. L-glutamate transport via ABC system, EC 3.6.3.21
   ATP [cytoplasm] + H2O [cytoplasm] + L-Glutamate [extracellular] → Phosphate [cytoplasm] + H+ [cytoplasm] + L-Glutamate [cytoplasm] + ADP [cytoplasm]
   Genes: SAP1_RS10365 and SAP1_RS13005 and SAP1_RS10370 and SAP1_RS13000 and SAP1_RS12995 and SAP1_RS10375 and SAP1_RS26400 and SAP1_RS12990 and SAP1_RS26625 and SAP1_RS27045 and SAP1_RS12740 and SAP1_RS29090 and SAP1_RS34290 and SAP1_RS16075 and SAP1_RS11505 and SAP1_RS18175 and SAP1_RS33750 and SAP1_RS21080 and SAP1_RS32110 and SAP1_RS16780 and SAP1_RS38120 and SAP1_RS09675 and SAP1_RS34955 and SAP1_RS17250 and SAP1_RS13535 and SAP1_RS33010 and SAP1_RS01125 and SAP1_RS36490 and SAP1_RS37140 and SAP1_RS11810 and SAP1_RS16360 and SAP1_RS18825 and SAP1_RS18410 and SAP1_RS09125 and SAP1_RS16485 and SAP1_RS13675 and SAP1_RS16395 and SAP1_RS34590 and SAP1_RS25125 and SAP1_RS09210 and SAP1_RS38140 and SAP1_RS32520 and SAP1_RS10380 and SAP1_RS18285 and SAP1_RS17815 and SAP1_RS30550 and SAP1_RS15560 and SAP1_RS32405

67. L-glutamate transport via proton symport, reversible
   L-Glutamate [extracellular] + H+ [extracellular] ⇌ H+ [cytoplasm] + L-Glutamate [cytoplasm]
   Genes: SAP1_RS14695

68. Glyceraldehyde facilitated diffusion
   D-Glyceraldehyde [extracellular] ⇌ D-Glyceraldehyde [cytoplasm]
   Genes: SAP1_RS35865 or SAP1_RS34335

69. Glycine betaine transport via ABC system
   ATP [cytoplasm] + Glycine betaine [extracellular] + H2O [cytoplasm] → Phosphate [cytoplasm] + Glycine betaine [cytoplasm] + ADP [cytoplasm] + H+ [cytoplasm]
   Genes: (SAP1_RS26630 and SAP1_RS26400 and SAP1_RS12990 and SAP1_RS26625 and SAP1_RS27045 and SAP1_RS12740 and SAP1_RS16400 and SAP1_RS16075 and SAP1_RS11505 and SAP1_RS18175 and SAP1_RS30505 and SAP1_RS21080 and SAP1_RS16355 and SAP1_RS34955 and SAP1_RS17250 and SAP1_RS13535 and SAP1_RS07200 and SAP1_RS33010 and SAP1_RS15860 and SAP1_RS09125 and SAP1_RS13675 and SAP1_RS34590 and SAP1_RS25125 and SAP1_RS09210 and SAP1_RS38140 and SAP1_RS32520 and SAP1_RS10380 and SAP1_RS17815 and SAP1_RS30550 and SAP1_RS20530 and SAP1_RS11250 and SAP1_RS15560 and SAP1_RS26620 and SAP1_RS26615) or (SAP1_RS12990 and SAP1_RS26625 and SAP1_RS27045 and SAP1_RS12740 and SAP1_RS16400 and SAP1_RS16075 and SAP1_RS11505 and SAP1_RS18175 and SAP1_RS21080 and SAP1_RS16355 and SAP1_RS34955 and SAP1_RS13535 and SAP1_RS07200 and SAP1_RS33010 and SAP1_RS37140 and SAP1_RS15860 and SAP1_RS09125 and SAP1_RS16485 and SAP1_RS13675 and SAP1_RS34590 and SAP1_RS25125 and SAP1_RS33475 and SAP1_RS09210 and SAP1_RS38140 and SAP1_RS10380 and SAP1_RS17815 and SAP1_RS20530 and SAP1_RS11250 and SAP1_RS15560 and SAP1_RS32405 and SAP1_RS11500 and SAP1_RS38125 and SAP1_RS18180 and SAP1_RS38130 and SAP1_RS11495 and SAP1_RS18185 and SAP1_RS11470 and SAP1_RS18190)

70. Glycine betaine transport via proton symport
   Glycine betaine [extracellular] + H+ [extracellular] → Glycine betaine [cytoplasm] + H+ [cytoplasm]
   Genes: SAP1_RS07585 or SAP1_RS30185 or SAP1_RS09060 or SAP1_RS09420 or SAP1_RS26775 or SAP1_RS14175 or SAP1_RS32390 or SAP1_RS07585 or SAP1_RS30185 or SAP1_RS09060 or SAP1_RS09420 or SAP1_RS26775 or SAP1_RS14175 or SAP1_RS32390

71. D-glycerate transport via proton symport, reversible
   (R)-Glycerate [extracellular] + H+ [extracellular] ⇌ H+ [cytoplasm] + (R)-Glycerate [cytoplasm]
   Genes: SCO2541

72. glycolate transport via proton symport (irreversible)
   Glycolate [extracellular] + H+ [extracellular] → Glycolate [cytoplasm] + H+ [cytoplasm]
   Genes: SAP1_RS26100

73. glycolate transport via sodium symport
   Glycolate [extracellular] + Sodium [extracellular] → Glycolate [cytoplasm] + Sodium [cytoplasm]
   Genes: SAP1_RS18425 or SAP1_RS07345 or SAP1_RS33270 or SAP1_RS36235 or SAP1_RS12750

74. glycerol transport via channel
   Glycerol [cytoplasm] ⇌ Glycerol [extracellular]
   Genes: SAP1_RS35865 or SAP1_RS34335

75. glycine reversible transport via proton symport
   H+ [extracellular] + Glycine [extracellular] ⇌ H+ [cytoplasm] + Glycine [cytoplasm]
   Genes: SAP1_RS28065 or SAP1_RS08905 or SAP1_RS26700 or SAP1_RS28010 or SAP1_RS07080

76. glycine transport in via sodium symport
   Sodium [extracellular] + Glycine [extracellular] → Glycine [cytoplasm] + Sodium [cytoplasm]
   Genes: SCO7197

77. guanosine transport in via proton symport
   H+ [extracellular] + Guanosine [extracellular] → H+ [cytoplasm] + Guanosine [cytoplasm]

78. Guanine transport via diffusion
   Guanine [extracellular] ⇌ Guanine [cytoplasm]

79. guanine transport in via proton symport
   Guanine [extracellular] + H+ [extracellular] → H+ [cytoplasm] + Guanine [cytoplasm]
   Genes: SAP1_RS08035 or SAP1_RS10645

80. hydrogen peroxide transport via diffusion
   Hydrogen peroxide [extracellular] ⇌ Hydrogen peroxide [cytoplasm]
   Genes: none (spontaneous)

81. H2O transport via diffusion
   H2O [extracellular] ⇌ H2O [cytoplasm]
   Genes: none (spontaneous)

82. h2s transport
   Hydrogen sulfide [extracellular] ⇌ Hydrogen sulfide [cytoplasm]
   Genes: none (spontaneous)

83. L-histidine reversible transport via proton symport
   L-Histidine [extracellular] + H+ [extracellular] ⇌ L-Histidine [cytoplasm] + H+ [cytoplasm]
   Genes: SAP1_RS28065 or SAP1_RS08905 or SAP1_RS26700 or SAP1_RS28010 or SAP1_RS07080

84. L-homoserineserine efflux via proton symport
   L-Homoserine [cytoplasm] + H+ [extracellular] → L-Homoserine [extracellular] + H+ [cytoplasm]
   Genes: SAP1_RS20075

85. L-idonate transport via proton symport, reversible, EC 3.6.3
   L-Idonate [extracellular] + H+ [extracellular] ⇌ L-Idonate [cytoplasm] + H+ [cytoplasm]
   Genes: SAP1_RS34145 or SAP1_RS17025

86. L-isoleucine transport via ABC system
   ATP [cytoplasm] + L-Isoleucine [extracellular] + H2O [cytoplasm] → Phosphate [cytoplasm] + L-Isoleucine [cytoplasm] + H+ [cytoplasm] + ADP [cytoplasm]
   Genes: (SAP1_RS31845 and SAP1_RS31840 and SAP1_RS31835 and SAP1_RS34290 and SAP1_RS31830 and SAP1_RS32110 and SAP1_RS06485 and SAP1_RS13675 and SAP1_RS17485 and SAP1_RS29500 and SAP1_RS31825 and SAP1_RS32105 and SAP1_RS06490) or (SAP1_RS32125 and SAP1_RS32120 and SAP1_RS32115 and SAP1_RS12990 and SAP1_RS34290 and SAP1_RS31830 and SAP1_RS32110 and SAP1_RS05375 and SAP1_RS32105 and SAP1_RS33010 and SAP1_RS06485 and SAP1_RS15560 and SAP1_RS29500 and SAP1_RS32110 and SAP1_RS31825 and SAP1_RS32105 and SAP1_RS06490) or (SAP1_RS27045 and SAP1_RS31830 and SAP1_RS32110 and SAP1_RS32105 and SAP1_RS33010 and SAP1_RS11810 and SAP1_RS06485 and SAP1_RS10380 and SAP1_RS31825 and SAP1_RS32105 and SAP1_RS06490 and SAP1_RS33660 and SCO7183 and SCO7184 and SCO7185)

87. Indole transport via proton symport, reversible
   Indole [extracellular] + H+ [extracellular] ⇌ H+ [cytoplasm] + Indole [cytoplasm]

88. Na+/myo-inositol symporter
   myo-Inositol [extracellular] + Sodium [extracellular] → Sodium [cytoplasm] + myo-Inositol [cytoplasm]
   Genes: SAP1_RS18545

89. inosine transport in via proton symport, reversible
   H+ [extracellular] + Inosine [extracellular] ⇌ H+ [cytoplasm] + Inosine [cytoplasm]